Transport, Outer Membrane in an organism or community that the file does not name
Subsystem of GCF_009874135.1 (pascalaldo/bigg_models_data), a genome-scale metabolic model of an organism or community that the file does not name. It holds 13 reactions.
The model file names no subsystems; reactions are grouped by the subsystem or pathway that their identifiers have in BiGG, VMH, KEGG or MetaCyc, so a group may be only a fragment of its pathway.

1. Co transport via diffusion (extracellular to periplasm)
   Carbon monoxide [extracellular space] <-> Carbon monoxide [periplasm]
   Genes: none (spontaneous)

Boundary reactions, extracellular space, both ways: (2R,4S)-2-methyl-2,3,3,4-tetrahydroxytetrahydrofuran; Beta alanylL alanine; Beta alanyl beta alanine; Beta alanylL glycine; Beta alanylL leucine; Beta Alaninamide; L-Carnosine; Guanine.

Boundary reactions, periplasm, both ways: Flavin adenine dinucleotide oxidized; FMN C17H19N4O9P; 3 hydroxydecanoic acid; 3 Hydroxy 4Z decenic acid.